De Novo Triacylglycerol Biosynthesis TG(14:0/16:1(9Z)/20:0) (SMP0064018, PW065028)

Organism: Mus musculus
Category: Metabolic
Propagated by homology from PW017289

Summary
A triglyceride (TG, triacylglycerol, TAG, or triacylglyceride) is an ester derived from glycerol and three fatty acids. Triglycerides are the main constituents of body fat in humans and other animals, as well as vegetable fat. They are also present in the blood to enable the bidirectional transference of adipose fat and blood glucose from the liver, and are a major component of human skin oils (Wikipedia). De novo biosynthesis of triglycerides is also known as the phosphatidic acid pathway, and it is mainly associated with the liver and adipose tissue. All membrane-localized enzymes are coloured dark green in the image. First, dihydroxyacetone phosphate (or glycerone phosphate) from glycolysis is used by the cytosolic enzyme glycerol-3-phosphate dehydrogenase [NAD(+)] to synthesize sn-glycerol 3-phosphate. Second, the mitochondrial outer membrane enzyme glycerol-3-phosphate acyltransferase esterifies an acyl-group to the sn-1 position of sn-glycerol 3-phosphate to form 1-acyl-sn-glycerol 3-phosphate (lysophosphatidic acid or LPA). The next three steps are localized to the endoplasmic reticulum membrane. The enzyme 1-acyl-sn-glycerol-3-phosphate acyltransferase converts LPA into phosphatidic acid (1,2-diacyl-sn-glycerol 3-phosphate) by esterifying an acyl-group to the sn-2 position of the glycerol backbone. Next, magnesium-dependent phosphatidate phosphatase catalyzes the conversion of phosphatidic acid into diacylglycerol. Last, the enzyme diacylglycerol O-acyltransferase synthesizes triacylglycerol from diacylglycerol and a fatty acyl-CoA.

Reactions
1. NADH + Dihydroxyacetone phosphate + Hydrogen Ion => NAD + Glycerol 3-phosphate; catalyst: Glycerol-3-phosphate dehydrogenase [NAD(+)], cytoplasmic (Gpd1)
2. Tetradecanoyl-CoA + Glycerol 3-phosphate => Coenzyme A + LPA(14:0/0:0); catalyst: Glycerol-3-phosphate acyltransferase 1, mitochondrial (Gpam)
3. Transport: LPA(14:0/0:0) [Mitochondrial Outer Membrane] => LPA(14:0/0:0) [Endoplasmic Reticulum Membrane]
4. LPA(14:0/0:0) + Palmitoleyl-CoA => Coenzyme A + PA(14:0/16:1(9Z)); catalyst: 1-acyl-sn-glycerol-3-phosphate acyltransferase beta (Agpat2)
5. Water + PA(14:0/16:1(9Z)) => DG(14:0/16:1(9Z)/0:0) + Phosphate; catalyst: Phosphatidate phosphatase LPIN1 (Lpin1)
6. Eicosanoyl-CoA + DG(14:0/16:1(9Z)/0:0) => Coenzyme A + TG(14:0/16:1(9Z)/20:0); catalyst: Diacylglycerol O-acyltransferase 1 (Dgat1)

Linked pathways
Glycolysis via Dihydroxyacetone phosphate

Proteins
Diacylglycerol O-acyltransferase 1 (Dgat1, Q9Z2A7); Glycerol-3-phosphate acyltransferase 1, mitochondrial (Gpam, Q61586); Phosphatidate phosphatase LPIN1 (Lpin1, Q91ZP3); 1-acyl-sn-glycerol-3-phosphate acyltransferase beta (Agpat2, Q8K3K7); Glycerol-3-phosphate dehydrogenase [NAD(+)], cytoplasmic (Gpd1, P13707)

Metabolites
Coenzyme A; DG(14:0/16:1(9Z)/0:0); Dihydroxyacetone phosphate; Eicosanoyl-CoA; Glycerol 3-phosphate; Hydrogen Ion; LPA(14:0/0:0); NAD; NADH; PA(14:0/16:1(9Z)); Palmitoleyl-CoA; Phosphate; TG(14:0/16:1(9Z)/20:0); Tetradecanoyl-CoA; Water

References
PMID 8944226